One subsystem of Path2Models BMID000000142499, a genome-scale metabolic model of Candidatus Kinetoplastibacterium galatii TCC219: 11 reactions and 8 genes.
The model assigns no subsystems; reactions are grouped by the KEGG pathway of their KEGG reaction, so a group may be only a fragment of its pathway. Arrows are two-way because the pipeline did not curate directions.

- H(+) + ADP + phosphate + UDP-N-acetylmuramoyl-L-alanyl-D-glutamate(4-) ⇌ UDP-N-acetylmuramoyl-L-alaninate(3-) + ATP + D-glutamate in the intracellular. UDP-N-acetylmuramoyl-L-alanine:D-glutamate ligase(ADP-forming) (EC 6.3.2.9), encoded by ST1E_0982.
- H(+) + UDP-N-acetylmuramoyl-L-alaninate(3-) + ADP + phosphate ⇌ ATP + L-alanine zwitterion + UDP-N-acetyl-alpha-D-muramate in the intracellular. UDP-N-acetylmuramate:L-alanine ligase (ADP-forming) (EC 6.3.2.8), encoded by ST1E_0979.
- H(+) + NADH(2-) + UDP-N-acetyl-3-O-(1-carboxylatovinyl)-alpha-D-glucosamine ⇌ UDP-N-acetyl-alpha-D-muramate + NAD(+) in the intracellular. UDP-N-acetylmuramate:NADP+ oxidoreductase (EC 1.1.1.158), encoded by ST1E_0921.
- H(+) + UDP-N-acetyl-3-O-(1-carboxylatovinyl)-alpha-D-glucosamine + NADPH ⇌ NADP(+) + UDP-N-acetyl-alpha-D-muramate in the intracellular. UDP-N-acetylmuramate:NADP+ oxidoreductase (EC 1.1.1.158), encoded by ST1E_0921.
- H2O + Undecaprenyl diphosphate ⇌ H(+) + ditrans,octacis-undecaprenyl phosphate + phosphate in the intracellular. undecaprenyl-diphosphate phosphohydrolase (EC 3.6.1.27), encoded by ST1E_0430.
- undecaprenyldiphosphonato-N-acetylmuramoyl-L-alanyl-D-gamma-glutamyl-L-lysyl-D-alanyl-D-alanine + UMP(2-) ⇌ UDP-N-acetyl-alpha-D-muramoyl-L-alanyl-gamma-D-glutamyl-L-lysyl-D-alanyl-D-alanine + ditrans,octacis-undecaprenyl phosphate in the intracellular. UDPMurAc(oyl-L-Ala-D-gamma-Glu-L-Lys-D-Ala-D-Ala):undecaprenyl-phosphate phospho-N-acetylmuramoyl-pentapeptide-transferase (EC 2.7.8.13), encoded by ST1E_0983.
- UDP-N-acetylmuramoyl-L-alanyl-D-glutamyl-6-carboxy-L-lysyl-D-alanyl-D-alanine + ditrans,octacis-undecaprenyl phosphate ⇌ N-acetylmuramoyl-L-alanyl-D-glutamyl-meso-2,6-diaminopimelyl-D-alanyl-D-alanine-diphosphoundecaprenol + UMP(2-) in the intracellular. UDP-N-acetylmuramoyl-L-alanyl-gamma-D-glutamyl-meso-2,6-diaminopimeloyl-D-alanyl-D-alanine:undecaprenyl-phosphate phospho-N-acetylmuramoyl-pentapeptide-transferase (EC 2.7.8.13), encoded by ST1E_0983.
- H(+) + N-acetylmuramoyl-L-alanyl-D-glutamyl-meso-2,6-diaminopimelyl-D-alanyl-D-alanine-diphosphoundecaprenyl-N-acetylglucosamine + UDP ⇌ N-acetylmuramoyl-L-alanyl-D-glutamyl-meso-2,6-diaminopimelyl-D-alanyl-D-alanine-diphosphoundecaprenol + UDP-N-acetyl-alpha-D-glucosamine(2-) in the intracellular. UDP-N-acetyl-D-glucosamine:undecaprenyl-diphospho-N-acetylmuramoyl-L-alanyl-gamma-D-glutamyl-meso-2,6-diaminopimeloyl-D-alanyl-D-alanine 4-beta-N-acetylglucosaminlytransferase (EC 2.4.1.227), encoded by ST1E_0980.
- UDP-N-acetyl-alpha-D-glucosamine(2-) + phosphoenolpyruvate ⇌ UDP-N-acetyl-3-O-(1-carboxylatovinyl)-alpha-D-glucosamine + phosphate in the intracellular. Phosphoenolpyruvate:UDP-N-acetyl-D-glucosamine 1-carboxyvinyl-transferase (EC 2.5.1.7), encoded by ST1E_0254.
- H(+) + undecaprenyldiphosphonato-N-acetyl-(N-acetylglucosaminyl)muramoyl-L-alanyl-gamma-D-glutamyl-L-lysyl-D-alanyl-D-alanine + UDP ⇌ undecaprenyldiphosphonato-N-acetylmuramoyl-L-alanyl-D-gamma-glutamyl-L-lysyl-D-alanyl-D-alanine + UDP-N-acetyl-alpha-D-glucosamine(2-) in the intracellular. UDP-N-acetyl-D-glucosamine:N-acetyl-alpha-D-muramyl(oyl-L-Ala-gamma-D-Glu-L-Lys-D-Ala-D-Ala)-diphosphoundecaprenol 4-beta-N-acetylglucosaminlytransferase (EC 2.4.1.227), encoded by ST1E_0980.
- H(+) + D-alanyl-D-alanine + ADP + phosphate ⇌ 2 D-alanine zwitterion + ATP in the intracellular. D-alanine:D-alanine ligase (ADP-forming) (EC 6.3.2.4), encoded by ST1E_0978.

Subsystem: Peptidoglycan biosynthesis